Purine metabolism in Eubacterium oxidoreducens
Subsystem of 1732.0 (lanl/friendlyNets), a genome-scale metabolic model of Eubacterium oxidoreducens. It holds 51 reactions and 40 genes.
The model file names no subsystems; reactions are grouped by the subsystem or pathway that their identifiers have in BiGG, VMH, KEGG or MetaCyc, so a group may be only a fragment of its pathway.

- Inosine + Phosphate ⇌ Ribose 1-phosphate + HYXN in the cytosol. inosine:phosphate alpha-D-ribosyltransferase (EC 2.4.2.1, 2.4.2.15), encoded by SDB19167.1.
- PRPP + HYXN → IMP + PPi + H+ in the cytosol. IMP:diphosphate phospho-D-ribosyltransferase (EC 2.4.2.8), encoded by SDB25047.1.
- GTP + L-Aspartate + IMP → Phosphate + GDP + 2 H+ + Adenylosuccinate in the cytosol. IMP:L-aspartate ligase (GDP-forming) (EC 6.3.4.4), encoded by SDB07308.1.
- Adenylosuccinate ⇌ Fumarate + AMP in the cytosol. N6-(1,2-dicarboxyethyl)AMP AMP-lyase (fumarate-forming) (EC 4.3.2.2), encoded by SDB16310.1 or SDB16310.1.
- SAICAR ⇌ H+ + Fumarate + AICAR in the cytosol. 1-(5'-Phosphoribosyl)-5-amino-4-(N-succinocarboxamide)-imidazole AMP-lyase (EC 4.3.2.2), encoded by SDB16310.1.
- AICAR + PPi + H+ ⇌ 5-Amino-4-imidazolecarboxyamide + PRPP in the cytosol. 1-(5'-Phosphoribosyl)-5-amino-4-imidazolecarboxamide:pyrophosphate phosphoribosyltransferase (EC 2.4.2.7), encoded by SDB05637.1.
- Adenine + PRPP → PPi + AMP + H+ in the cytosol. AMP:diphosphate phospho-D-ribosyltransferase (EC 2.4.2.7, 2.4.2.8), encoded by SDB05637.1.
- H2O + L-Glutamine + PRPP → 5-Phosphoribosylamine + PPi + L-Glutamate + H+ in the cytosol. 5-phosphoribosylamine:diphosphate phospho-alpha-D-ribosyltransferase (glutamate-amidating) (EC 2.4.2.14), encoded by SDB16295.1 or SDB12009.1.
- ATP + Glycine + 5-Phosphoribosylamine → ADP + Phosphate + H+ + GAR in the cytosol. 5-Phospho-D-ribosylamine:glycine ligase (ADP-forming) (EC 6.3.4.13), encoded by SDB26566.1.
- 10-Formyltetrahydrofolate + GAR ⇌ H+ + Tetrahydrofolate + N-Formyl-GAR in the cytosol. 10-Formyltetrahydrofolate:5'-phosphoribosylglycinamide formyltransferase (EC 2.1.2.2), encoded by SDB26575.1.
- 10-Formyltetrahydrofolate + AICAR ⇌ Tetrahydrofolate + FAICAR in the cytosol. 10-Formyltetrahydrofolate:5'-phosphoribosyl-5-amino-4-imidazolecarboxamide formyltransferase (EC 2.1.2.3), encoded by SDB20159.1.
- H2O + IMP ⇌ FAICAR in the cytosol. IMP 1,2-hydrolase (decyclizing) (EC 2.1.2.3, 3.5.4.10), encoded by SDB20170.1.
- H2O + ATP + L-Glutamine + N-Formyl-GAR → ADP + Phosphate + L-Glutamate + H+ + 5'-Phosphoribosylformylglycinamidine in the cytosol. 5'-Phosphoribosylformylglycinamide:L-glutamine amido-ligase (ADP-forming) (EC 6.3.5.3), encoded by SDB26677.1 and SDB26677.1.
- 5'-Phosphoribosylformylglycinamidine + ATP → AIR + ADP + Phosphate + H+ in the cytosol. 2-(Formamido)-N1-(5-phosphoribosyl)acetamidine cyclo-ligase (ADP-forming) (EC 6.3.3.1), encoded by SDB26587.1.
- PRPP + Guanine → PPi + H+ + GMP in the cytosol. GMP:diphosphate 5-phospho-alpha-D-ribosyltransferase (EC 2.4.2.22, 2.4.2.7, 2.4.2.8), encoded by SDB25047.1.
- ATP + H+ + GMP ⇌ ADP + GDP in the cytosol. ATP:GMP phosphotransferase (EC 2.7.4.8), encoded by SDB01641.1 or SDB09570.1.
- PRPP + XAN → PPi + H+ + XMP in the cytosol. XMP:pyrophosphate phosphoribosyltransferase (EC 2.4.2.22, 2.4.2.8), encoded by SDB09115.1.
- H2O + ATP + L-Glutamine + XMP → GMP + PPi + AMP + L-Glutamate + 3 H+ in the cytosol. Xanthosine-5'-phosphate:L-glutamine amido-ligase (AMP-forming) (EC 6.3.5.2), encoded by SDB25236.1 or SDB25236.1.
- H2O + NAD + IMP ⇌ NADH + H+ + XMP in the cytosol. IMP:NAD+ oxidoreductase (EC 1.1.1.205), encoded by SDB05936.1.
- Deoxyinosine + Phosphate ⇌ HYXN + deoxyribose-1-phosphate in the cytosol. Deoxyinosine:orthophosphate ribosyltransferase (EC 2.4.2.1, 2.4.2.4), encoded by SDB19167.1.
- Deoxyadenosine + Phosphate ⇌ Adenine + deoxyribose-1-phosphate in the cytosol. Deoxyadenosine:orthophosphate ribosyltransferase (EC 2.4.2.1), encoded by SDB19167.1.
- Adenosine + Phosphate ⇌ Adenine + Ribose 1-phosphate in the cytosol. Adenosine:phosphate alpha-D-ribosyltransferase (EC 2.4.2.1), encoded by SDB19167.1.
- Guanosine + Phosphate ⇌ Guanine + Ribose 1-phosphate in the cytosol. guanosine:phosphate alpha-D-ribosyltransferase (EC 2.4.2.1, 2.4.2.15), encoded by SDB19167.1.
- Deoxyguanosine + Phosphate ⇌ Guanine + deoxyribose-1-phosphate in the cytosol. Deoxyguanosine:orthophosphate ribosyltransferase (EC 2.4.2.1, 2.4.2.4), encoded by SDB19167.1.
- Xanthosine + Phosphate ⇌ XAN + Ribose 1-phosphate in the cytosol. Xanthosine:orthophosphate ribosyltransferase (EC 2.4.2.-, 2.4.2.1), encoded by SDB19167.1.
- XTP + H2O → XMP + PPi + 2 H+ in the cytosol. XTP pyrophosphohydrolase (EC 3.6.1.-, 3.6.1.19, 3.6.1.66), encoded by SDB05600.1.
- Guanosine 3',5'-bis(diphosphate) + H2O → PPi + GDP in the cytosol. guanosine-3',5'-bis(diphosphate) 3'-diphosphohydrolase (EC 3.1.7.2), encoded by SDB21117.1 or SDB07005.1.
- ITP + H2O → PPi + 2 H+ + IMP in the cytosol. Inosine 5'-triphosphate pyrophosphohydrolase (EC 3.6.1.-, 3.6.1.19, 3.6.1.8), encoded by SDB05600.1.
- ATP + AMP + H+ ⇌ 2 ADP in the cytosol. ATP:AMP phosphotransferase (EC 2.7.4.3), encoded by SDB31841.1.
- GTP + trdrd → H2O + dGTP + trdox in the cytosol. 2'-Deoxyguanosine 5'-triphosphate:oxydized-thioredoxin 2'-oxidoreductase (EC 1.17.4.2), encoded by SDB24674.1 or SDB12376.1.
- dGTP + Pyruvate ⇌ dGDP + Phosphoenolpyruvate + H+ in the cytosol. dGTP:pyruvate 2-O-phosphotransferase (EC 2.7.1.40), encoded by SDB06473.1.
- Pyruvate + dATP ⇌ Phosphoenolpyruvate + H+ + dADP in the cytosol. dATP:pyruvate 2-O-phosphotransferase (EC 2.7.1.40), encoded by SDB06473.1.
- dAMP + ATP + H+ ⇌ ADP + dADP in the cytosol. ATP:dAMP phosphotransferase (EC 2.7.4.11, 2.7.4.3), encoded by SDB31841.1.
- dGMP + ATP + H+ ⇌ ADP + dGDP in the cytosol. ATP:(d)GMP phosphotransferase (EC 2.7.4.12, 2.7.4.8), encoded by SDB09570.1.
- H2O + dGTP → PPi + 2 H+ + dGMP in the cytosol. 2'-Deoxyguanosine 5'-triphosphate diphosphohydrolase (EC 3.6.1.-, 3.6.1.19), encoded by SDB20043.1.
- AppppA + H2O ⇌ ATP + AMP + H+ in the cytosol. P1,P4-bis(5'-adenosyl)-tetraphosphate adenylohydrolase (EC 3.6.1.17, 3.6.1.61), encoded by SDB09653.1.
- 5-phosphoribosyl-5-carboxyaminoimidazole ⇌ 5'-Phosphoribosyl-4-carboxy-5-aminoimidazole in the cytosol. 5-carboxyamino-1-(5-phospho-D-ribosyl)imidazole carboxymutase (EC 5.4.99.18), encoded by SDB26592.1.
- 5'-Phosphoribosyl-4-carboxy-5-aminoimidazole + ATP + L-Aspartate → SAICAR + ADP + Phosphate + H+ in the cytosol. 1-(5-Phosphoribosyl)-5-amino-4-carboxyimidazole:L-aspartate ligase (ADP-forming) (EC 6.3.2.6), encoded by SDB29694.1.
- ADPribose + H2O → AMP + 2 H+ + ribose-5-phosphate in the cytosol. ADPribose ribophosphohydrolase (EC 3.6.1.-, 3.6.1.13, 3.6.1.21), encoded by SDB18070.1.
- ATP + Sulfate → PPi + APS in the cytosol. ATP:sulfate adenylyltransferase (EC 2.7.7.4), encoded by SDB13235.1 or SDB25555.1 or SDB17531.1 or SDB17542.1 or SDB13222.1.
- Pyruvate + GTP → GDP + Phosphoenolpyruvate + H+ in the cytosol. GTP:pyruvate 2-O-phosphotransferase (EC 2.7.1.40), encoded by SDB06473.1.
- ATP + GTP → Guanosine 5'-triphosphate,3'-diphosphate + AMP + 2 H+ in the cytosol. ATP:GTP 3'-diphosphotransferase (EC 2.7.6.5), encoded by SDB21117.1 or SDB07005.1 or SDB18115.1 or SDB01626.1.
- H2O + GTP → Phosphate + GDP + H+ in the cytosol. GTP phosphohydrolase (vesicle-releasing) (EC 3.6.1.15, 3.6.1.5, 3.6.5.1), encoded by SDB16135.1.
- H2O + GTP → PPi + 2 H+ + GMP in the cytosol. GTP diphosphohydrolase (diphosphate-forming) (EC 3.6.1.19, 3.6.1.8), encoded by SDB20043.1.
- GDP + trdrd → H2O + dGDP + trdox in the cytosol. 2'-Deoxyguanosine 5'-diphosphate:oxidized-thioredoxin 2'-oxidoreductase (EC 1.17.4.1), encoded by SDB06567.1.
- ATP + CO2 + NH3 ⇌ ADP + 2 H+ + Carbamoylphosphate in the cytosol. ATP:carbamate phosphotransferase (EC 2.7.2.2), encoded by SDB06449.1.
- H2O + ATP → PPi + AMP + 2 H+ in the cytosol. ATP diphosphohydrolase (diphosphate-forming) (EC 3.6.1.8), encoded by SDB20043.1.
- dITP + H2O → dIMP + PPi + 2 H+ in the cytosol. 2'-Deoxyinosine-5'-triphosphate pyrophosphohydrolase (EC 3.6.1.-, 3.6.1.19), encoded by SDB05600.1.
- ATP + trdrd → H2O + dATP + trdox in the cytosol. 2'-Deoxyadenosine 5'-triphosphate:oxydized-thioredoxin 2'-oxidoreductase (EC 1.17.4.2), encoded by SDB24674.1 or SDB12376.1.
- 5-Hydroxy-2-oxo-4-ureido-2,5-dihydro-1H-imidazole-5-carboxylate → (R)-Allantoin + CO2 in the cytosol. rxn04457, no gene assigned.
- ATP + GDP → ADP + GTP in the cytosol. ATP:GDP phosphotransferase (EC 2.7.4.6), no gene assigned.